One subsystem of GSMM_BcAH187_C3 (1) (jplfaria/play), a genome-scale metabolic model of an organism or community that the file does not name: 3 reactions and 1 gene.
The model file names no subsystems; reactions are grouped by the subsystem or pathway that their identifiers have in BiGG, VMH, KEGG or MetaCyc, so a group may be only a fragment of its pathway.

- ATP + 2 H+ + 2-Dehydro-D-gluconate -> ADP + 6-Phospho-2-dehydro-D-gluconate in the cytosol. Dehydrogluconokinase (EC 2.7.1.13), no gene assigned.
- NADPH + 6-Phospho-2-dehydro-D-gluconate <-> 6-Phospho-D-gluconate + 2 H+ + NADP+ in the cytosol. Phosphogluconate 2 dehydrogenase (EC 1.1.1.43), encoded by G_WP_001205004_1.
- FAD [cytosol] + D-Gluconate [periplasm] <-> FADH2 [cytosol] + 2-Dehydro-D-gluconate [periplasm]. GADktpp (EC 1.1.99.3), no gene assigned.

Subsystem: Glycolysis